BiGGr 562_28744: Transport, Inner Membrane (part 2 of 3)
Organism: Escherichia coli (genome 562.28744)
365 reactions and 284 genes.
The model file names no subsystems; reactions are grouped by the subsystem or pathway that their identifiers have in BiGG, VMH, KEGG or MetaCyc, so a group may be only a fragment of its pathway.

- L-tryptophan zwitterion [cytosol] → L-tryptophan zwitterion [periplasm]. L-tryptophan transport out (periplasm), encoded by BEBKPJDD_02549.
- ATP(4-) [cytosol] + H2O [cytosol] + taurine [periplasm] → ADP(3-) [cytosol] + hydron [cytosol] + phosphate [cytosol] + taurine [cytosol]. taurine transport via ABC system (periplasm) (EC 3.6.3.36), encoded by BEBKPJDD_03963 and BEBKPJDD_03961 and BEBKPJDD_03962.
- H2O [cytosol] + NMN(-) [periplasm] → hydron [cytosol] + nicotinamide [cytosol] + D-ribofuranose 5-phosphate(2-) [cytosol]. NMN transport via NMN glycohydrolase (periplasm) (EC 3.2.2.14), no gene assigned.
- ATP(4-) [cytosol] + H2O [cytosol] + thiamine(1+) [periplasm] → ADP(3-) [cytosol] + hydron [cytosol] + phosphate [cytosol] + thiamine(1+) [cytosol]. thiamine transport via ABC system (periplasm), encoded by BEBKPJDD_04271 and BEBKPJDD_04269 and BEBKPJDD_04270.
- phosphonatoenolpyruvate [cytosol] + alpha,alpha-trehalose [periplasm] → pyruvate [cytosol] + alpha,alpha-trehalose 6-phosphate(2-) [cytosol]. trehalose transport via PEP:Pyr PTS (periplasm) (EC 2.7.1.69), encoded by BEBKPJDD_01262 and BEBKPJDD_04478 and BEBKPJDD_01263 and BEBKPJDD_01264.
- ATP(4-) [cytosol] + H2O [cytosol] + D-xylopyranose [periplasm] → ADP(3-) [cytosol] + hydron [cytosol] + phosphate [cytosol] + D-xylopyranose [cytosol]. D-xylose transport via ABC system (periplasm), encoded by BEBKPJDD_05259 and BEBKPJDD_05261 and BEBKPJDD_05260.
- ATP(4-) [cytosol] + cob(I)alamin(1-) [periplasm] + H2O [cytosol] → ADP(3-) [cytosol] + cob(I)alamin(1-) [cytosol] + hydron [cytosol] + phosphate [cytosol]. Cob(1)alamin transport via ABC system (periplasm) (EC 3.6.3.33), encoded by BEBKPJDD_02229 and BEBKPJDD_04181 and BEBKPJDD_02227.
- N-acetyl-D-glucosamine [periplasm] + phosphonatoenolpyruvate [cytosol] → N-acetyl-D-glucosamine 6-phosphate(2-) [cytosol] + pyruvate [cytosol]. N-Acetyl-D-glucosamine transport via PEP:Pyr PTS  (periplasm), encoded by (BEBKPJDD_01263 and BEBKPJDD_01262 and BEBKPJDD_01264 and BEBKPJDD_03061) or (BEBKPJDD_01264 and BEBKPJDD_01263 and BEBKPJDD_03654).
- N-acetyl-D-mannosamine [periplasm] + phosphonatoenolpyruvate [cytosol] → N-acetyl-D-mannopyranosamine 6-phosphate(2-) [cytosol] + pyruvate [cytosol]. N-acetyl-D-mannosamine transport via PTS  (periplasm), encoded by BEBKPJDD_01264 and BEBKPJDD_02087 and BEBKPJDD_01263 and BEBKPJDD_02088 and BEBKPJDD_02086.
- meso-2,6-diaminopimelic acid dizwitterion [periplasm] + ATP(4-) [cytosol] + H2O [cytosol] → meso-2,6-diaminopimelic acid dizwitterion [cytosol] + ADP(3-) [cytosol] + hydron [cytosol] + phosphate [cytosol]. M-diaminopimelic acid ABC transport (periplasm), no gene assigned.
- acetate [periplasm] + sodium(1+) [periplasm] → acetate [cytosol] + sodium(1+) [cytosol]. Na+/Acetate symport (periplasm), encoded by BEBKPJDD_04667.
- dihydroxyacetone [periplasm] ⇌ dihydroxyacetone [cytosol]. Dihydroxyacetone transport via facilitated diffusion (periplasm), no gene assigned.
- L-ascorbic acid [periplasm] + phosphonatoenolpyruvate [cytosol] → L-ascorbate-6-phosphate [cytosol] + pyruvate [cytosol]. L-ascorbate transport via PEP:Pyr PTS (periplasm), encoded by BEBKPJDD_04586 and BEBKPJDD_04584 and BEBKPJDD_01264 and BEBKPJDD_01263 and BEBKPJDD_04585.
- L-aspartate(1-) [periplasm] + ATP(4-) [cytosol] + H2O [cytosol] → ADP(3-) [cytosol] + L-aspartate(1-) [cytosol] + hydron [cytosol] + phosphate [cytosol]. L-aspartate transport via ABC system (periplasm) (EC 3.6.3.21), encoded by BEBKPJDD_03675 and BEBKPJDD_03677 and BEBKPJDD_03674 and BEBKPJDD_03676.
- hypoxanthine [periplasm] ⇌ hypoxanthine [cytosol]. Hypoxanthine transport (periplasm), encoded by BEBKPJDD_04671 or BEBKPJDD_00657.
- nicotinate [periplasm] → nicotinate [cytosol]. Nicotinic acid uptake (periplasm), no gene assigned.
- (R)-carnitine [periplasm] + 4-(trimethylammonio)butanoate [cytosol] → (R)-carnitine [cytosol] + 4-(trimethylammonio)butanoate [periplasm]. Carnitine/butyrobetaine antiporter (periplasm), encoded by BEBKPJDD_04297.
- beta-D-fructofuranose [periplasm] + phosphonatoenolpyruvate [cytosol] → beta-D-fructofuranose 1-phosphate(2-) [cytosol] + pyruvate [cytosol]. D-fructose transport via PEP:Pyr PTS (periplasm), encoded by BEBKPJDD_01264 and BEBKPJDD_01657 and BEBKPJDD_01655 and BEBKPJDD_01263.
- phosphonatoenolpyruvate [cytosol] + D-glucitol [periplasm] → pyruvate [cytosol] + D-glucitol 6-phosphate(2-) [cytosol]. D-sorbitol transport via PEP:Pyr PTS (periplasm), encoded by BEBKPJDD_01263 and BEBKPJDD_00866 and BEBKPJDD_00867 and BEBKPJDD_00868 and BEBKPJDD_01264.
- ATP(4-) [cytosol] + butane-1-sulfonate [periplasm] + H2O [cytosol] → ADP(3-) [cytosol] + butane-1-sulfonate [cytosol] + hydron [cytosol] + phosphate [cytosol]. butanesulfonate transport via ABC system (periplasm), encoded by (BEBKPJDD_03347 and BEBKPJDD_03348 and BEBKPJDD_03345) or (BEBKPJDD_03962 and BEBKPJDD_03963 and BEBKPJDD_03961).
- ATP(4-) [cytosol] + ethanesulfonate [periplasm] + H2O [cytosol] → ADP(3-) [cytosol] + ethanesulfonate [cytosol] + hydron [cytosol] + phosphate [cytosol]. ethanesulfonate transport via ABC system (periplasm), encoded by BEBKPJDD_03347 and BEBKPJDD_03348 and BEBKPJDD_03345.
- ATP(4-) [cytosol] + H2O [cytosol] + sulfonatoacetate [periplasm] → ADP(3-) [cytosol] + hydron [cytosol] + phosphate [cytosol] + sulfonatoacetate [cytosol]. sulfoacetate transport via ABC system (periplasm), encoded by BEBKPJDD_03347 and BEBKPJDD_03348 and BEBKPJDD_03345.
- ATP(4-) [cytosol] + H2O [cytosol] + ferroheme b(2-) [cytosol] → ADP(3-) [cytosol] + hydron [cytosol] + ferroheme b(2-) [periplasm] + phosphate [cytosol]. protoheme transport via ABC system (periplasm) (EC 3.6.3.41), encoded by BEBKPJDD_01612 and BEBKPJDD_01611 and BEBKPJDD_01613 and BEBKPJDD_01610 and BEBKPJDD_01609.
- ATP(4-) [cytosol] + H2O [cytosol] + L-methionine (S)-S-oxide [periplasm] → ADP(3-) [cytosol] + hydron [cytosol] + L-methionine (S)-S-oxide [cytosol] + phosphate [cytosol]. L-methionine S-oxide transport via ABC system (periplasm), no gene assigned.
- ATP(4-) [cytosol] + H2O [cytosol] + isethionate [periplasm] → ADP(3-) [cytosol] + hydron [cytosol] + isethionate [cytosol] + phosphate [cytosol]. isethionate transport via ABC system (periplasm), encoded by (BEBKPJDD_03963 and BEBKPJDD_03962 and BEBKPJDD_03961) or (BEBKPJDD_03348 and BEBKPJDD_03347 and BEBKPJDD_03345).
- myo-inositol [periplasm] + sodium(1+) [periplasm] → myo-inositol [cytosol] + sodium(1+) [cytosol]. Na+/myo-inositol symporter (periplasm), encoded by BEBKPJDD_05140.
- ATP(4-) [cytosol] + H2O [cytosol] + L-methionine (R)-S-oxide [periplasm] → ADP(3-) [cytosol] + hydron [cytosol] + L-methionine (R)-S-oxide [cytosol] + phosphate [cytosol]. L-methionine R-oxide transport via ABC system (periplasm), no gene assigned.
- ATP(4-) [cytosol] + H2O [cytosol] + methanesulfonate [periplasm] → ADP(3-) [cytosol] + hydron [cytosol] + methanesulfonate [cytosol] + phosphate [cytosol]. methanesulfonate transport via ABC system (periplasm), encoded by BEBKPJDD_03348 and BEBKPJDD_03345 and BEBKPJDD_03347.
- ATP(4-) [cytosol] + H2O [cytosol] + maltose [periplasm] → ADP(3-) [cytosol] + hydron [cytosol] + maltose [cytosol] + phosphate [cytosol]. maltose transport via ABC system (periplasm) (EC 3.6.3.19), encoded by BEBKPJDD_04762 and BEBKPJDD_04759 and BEBKPJDD_04763 and BEBKPJDD_04761.
- Maltohexaose [periplasm] + ATP(4-) [cytosol] + H2O [cytosol] → Maltohexaose [cytosol] + ADP(3-) [cytosol] + hydron [cytosol] + phosphate [cytosol]. Maltohexaose transport via ABC system (periplasm), encoded by BEBKPJDD_04761 and BEBKPJDD_04763 and BEBKPJDD_04762 and BEBKPJDD_04759.
- Maltopentaose [periplasm] + ATP(4-) [cytosol] + H2O [cytosol] → Maltopentaose [cytosol] + ADP(3-) [cytosol] + hydron [cytosol] + phosphate [cytosol]. Maltopentaose transport via ABC system (periplasm), encoded by BEBKPJDD_04759 and BEBKPJDD_04763 and BEBKPJDD_04762 and BEBKPJDD_04761.
- Maltotriose [periplasm] + ATP(4-) [cytosol] + H2O [cytosol] → Maltotriose [cytosol] + ADP(3-) [cytosol] + hydron [cytosol] + phosphate [cytosol]. Maltotriose transport via ABC system (periplasm), encoded by BEBKPJDD_04761 and BEBKPJDD_04759 and BEBKPJDD_04762 and BEBKPJDD_04763.
- Maltotetraose [periplasm] + ATP(4-) [cytosol] + H2O [cytosol] → Maltotetraose [cytosol] + ADP(3-) [cytosol] + hydron [cytosol] + phosphate [cytosol]. Maltotetraose transport via ABC system (periplasm), encoded by BEBKPJDD_04762 and BEBKPJDD_04763 and BEBKPJDD_04761 and BEBKPJDD_04759.
- alpha-D-mannose 6-phosphate(2-) [periplasm] + 2 phosphate [cytosol] → alpha-D-mannose 6-phosphate(2-) [cytosol] + 2 phosphate [periplasm]. Mannose-6-phosphate transport via phosphate antiport (periplasm), encoded by BEBKPJDD_05154.
- Coprogen [periplasm] + ATP(4-) [cytosol] + H2O [cytosol] → Coprogen [cytosol] + ADP(3-) [cytosol] + hydron [cytosol] + phosphate [cytosol]. Coprogen transport via ABC system (periplasm), encoded by BEBKPJDD_04188 and BEBKPJDD_04186 and BEBKPJDD_04187.
- 2-(alpha-D-mannosyl)-D-glycerate [periplasm] + phosphonatoenolpyruvate [cytosol] → 2-O-(6-phospho-alpha-D-mannosyl)-D-glycerate [cytosol] + pyruvate [cytosol]. 2-O-alpha-mannosyl-D-glycerate transport via PEP:Pyr PTS (periplasm), encoded by BEBKPJDD_01264 and BEBKPJDD_03605 and BEBKPJDD_01263.
- ATP(4-) [cytosol] + cobinamide [periplasm] + H2O [cytosol] → ADP(3-) [cytosol] + cobinamide [cytosol] + hydron [cytosol] + phosphate [cytosol]. Cobinamide transport via ABC system (uptake, periplasm) (EC 3.6.3.33), encoded by BEBKPJDD_02227 and BEBKPJDD_04181 and BEBKPJDD_02229.
- D-mannitol [periplasm] + phosphonatoenolpyruvate [cytosol] → D-mannitol 1-phosphate(2-) [cytosol] + pyruvate [cytosol]. mannitol transport via PEP:Pyr PTS (periplasm), encoded by (BEBKPJDD_01264 and BEBKPJDD_05225 and BEBKPJDD_01263) or (BEBKPJDD_01264 and BEBKPJDD_00604 and BEBKPJDD_00605 and BEBKPJDD_01263) or (BEBKPJDD_01264 and BEBKPJDD_00866 and BEBKPJDD_00868 and BEBKPJDD_00867 and BEBKPJDD_01263).
- NMN(-) [periplasm] → NMN(-) [cytosol]. NMN permease (periplasm), encoded by BEBKPJDD_03584.
- sodium(1+) [periplasm] + (R)-pantothenate [periplasm] → sodium(1+) [cytosol] + (R)-pantothenate [cytosol]. Pantothenate sodium symporter (periplasm), encoded by BEBKPJDD_00185.
- D-Methionine [periplasm] + ATP(4-) [cytosol] + H2O [cytosol] → D-Methionine [cytosol] + ADP(3-) [cytosol] + hydron [cytosol] + phosphate [cytosol]. D-methionine transport via ABC system (periplasm), encoded by BEBKPJDD_04141 and BEBKPJDD_04140 and BEBKPJDD_04142.
- ATP(4-) [cytosol] + H2O [cytosol] + L-proline [periplasm] → ADP(3-) [cytosol] + hydron [cytosol] + phosphate [cytosol] + L-proline [cytosol]. L-proline transport via ABC system (periplasm), encoded by BEBKPJDD_00893 and BEBKPJDD_00892 and BEBKPJDD_00891.
- sodium(1+) [periplasm] + L-proline [periplasm] → sodium(1+) [cytosol] + L-proline [cytosol]. Na+/Proline-L symporter (periplasm), encoded by BEBKPJDD_03224.
- ATP(4-) [cytosol] + H2O [cytosol] + 1,4-butanediammonium [periplasm] → ADP(3-) [cytosol] + hydron [cytosol] + phosphate [cytosol] + 1,4-butanediammonium [cytosol]. putrescine transport via ABC system (periplasm) (EC 3.6.3.31), encoded by (BEBKPJDD_03427 and BEBKPJDD_03426 and BEBKPJDD_03424 and BEBKPJDD_03425) or (BEBKPJDD_02584 and BEBKPJDD_02582 and BEBKPJDD_02583 and BEBKPJDD_02581) or (BEBKPJDD_02974 and BEBKPJDD_02973 and BEBKPJDD_03038 and BEBKPJDD_03039).
- cobamamide [periplasm] + ATP(4-) [cytosol] + H2O [cytosol] → cobamamide [cytosol] + ADP(3-) [cytosol] + hydron [cytosol] + phosphate [cytosol]. Adenosylcobalamin transport via ABC system (periplasm), encoded by BEBKPJDD_02229 and BEBKPJDD_04181 and BEBKPJDD_02227.
- ATP(4-) [cytosol] + (R)-carnitine [periplasm] + H2O [cytosol] → ADP(3-) [cytosol] + (R)-carnitine [cytosol] + hydron [cytosol] + phosphate [cytosol]. L-carnitine transport via ABC system (periplasm), encoded by BEBKPJDD_00891 and BEBKPJDD_00893 and BEBKPJDD_00892.
- ATP(4-) [cytosol] + (E)-4-(trimethylammonio)but-2-enoate [periplasm] + H2O [cytosol] → ADP(3-) [cytosol] + (E)-4-(trimethylammonio)but-2-enoate [cytosol] + hydron [cytosol] + phosphate [cytosol]. crotonobetaine transport via ABC system (periplasm), encoded by BEBKPJDD_00892 and BEBKPJDD_00893 and BEBKPJDD_00891.
- ATP(4-) [cytosol] + H2O [cytosol] + D-ribofuranose [periplasm] → ADP(3-) [cytosol] + hydron [cytosol] + phosphate [cytosol] + D-ribofuranose [cytosol]. D-ribose transport via ABC system (periplasm) (EC 3.6.3.17), encoded by (BEBKPJDD_04488 and BEBKPJDD_04490 and BEBKPJDD_04489 and BEBKPJDD_04487) or (BEBKPJDD_05062 and BEBKPJDD_05061 and BEBKPJDD_05063 and BEBKPJDD_05064).
- sn-glycerol 3-phosphate(2-) [periplasm] + phosphate [cytosol] → sn-glycerol 3-phosphate(2-) [cytosol] + phosphate [periplasm]. Glycerol-3-phosphate : phosphate antiporter (periplasm), encoded by BEBKPJDD_01558.
- glycolate [periplasm] + sodium(1+) [periplasm] → glycolate [cytosol] + sodium(1+) [cytosol]. glycolate transport via sodium symport (periplasm), encoded by BEBKPJDD_04667.
- glycerol [cytosol] ⇌ glycerol [periplasm]. glycerol transport via channel (periplasm), encoded by BEBKPJDD_04880.
- H2O [periplasm] ⇌ H2O [cytosol]. H2O transport via diffusion (periplasm), encoded by BEBKPJDD_03406.
- ATP(4-) [cytosol] + L-glutamine [periplasm] + H2O [cytosol] → ADP(3-) [cytosol] + L-glutamine [cytosol] + hydron [cytosol] + phosphate [cytosol]. L-glutamine transport via ABC system (periplasm) (EC 3.6.3.21), encoded by BEBKPJDD_03479 and BEBKPJDD_03481 and BEBKPJDD_03480.
- ATP(4-) [cytosol] + L-glutamate(1-) [periplasm] + H2O [cytosol] → ADP(3-) [cytosol] + L-glutamate(1-) [cytosol] + hydron [cytosol] + phosphate [cytosol]. L-glutamate transport via ABC system (periplasm) (EC 3.6.3.21), encoded by BEBKPJDD_03676 and BEBKPJDD_03674 and BEBKPJDD_03675 and BEBKPJDD_03677.
- ATP(4-) [cytosol] + H2O [cytosol] + L-histidine zwitterion [periplasm] → ADP(3-) [cytosol] + hydron [cytosol] + L-histidine zwitterion [cytosol] + phosphate [cytosol]. L-histidine transport via ABC system (periplasm) (EC 3.6.3.21), encoded by BEBKPJDD_01494 and BEBKPJDD_01495 and BEBKPJDD_01493 and BEBKPJDD_01492.
- L-glutamate(1-) [periplasm] + sodium(1+) [periplasm] → L-glutamate(1-) [cytosol] + sodium(1+) [cytosol]. Na+/glutamate symport (periplasm), encoded by BEBKPJDD_05170.
- D-glyceraldehyde [periplasm] ⇌ D-glyceraldehyde [cytosol]. Glyceraldehyde facilitated diffusion (periplasm), encoded by BEBKPJDD_04880.
- 1,4-alpha-D-glucan [periplasm] + ATP(4-) [cytosol] + H2O [cytosol] → 1,4-alpha-D-glucan [cytosol] + ADP(3-) [cytosol] + hydron [cytosol] + phosphate [cytosol]. 1,4-alpha-D-glucan transport via ABC system (periplasm), encoded by BEBKPJDD_04763 and BEBKPJDD_04761 and BEBKPJDD_04759 and BEBKPJDD_04762.
- D-glucopyranose [periplasm] + phosphonatoenolpyruvate [cytosol] → D-glucopyranose 6-phosphate(2-) [cytosol] + pyruvate [cytosol]. D-glucose transport via PEP:Pyr PTS (periplasm), encoded by (BEBKPJDD_02321 and BEBKPJDD_01264 and BEBKPJDD_01262 and BEBKPJDD_01263) or (BEBKPJDD_03061 and BEBKPJDD_01263 and BEBKPJDD_01264 and BEBKPJDD_01262) or (BEBKPJDD_02086 and BEBKPJDD_01264 and BEBKPJDD_02087 and BEBKPJDD_02088 and BEBKPJDD_01263).
- carbamimidic acid [periplasm] ⇌ carbamimidic acid [cytosol]. Urea transport via facilitate diffusion (periplasm), encoded by BEBKPJDD_04880.
- ATP(4-) [cytosol] + sn-glycerol 3-phosphate(2-) [periplasm] + H2O [cytosol] → ADP(3-) [cytosol] + sn-glycerol 3-phosphate(2-) [cytosol] + hydron [cytosol] + phosphate [cytosol]. sn-Glycerol 3-phosphate transport via ABC system (periplasm) (EC 3.6.3.20), encoded by BEBKPJDD_00003 and BEBKPJDD_00004 and BEBKPJDD_00002 and BEBKPJDD_00005.
- N-Acetylmuramate [periplasm] + phosphonatoenolpyruvate [cytosol] → N-acetyl-beta-muramate 6-phosphate [cytosol] + pyruvate [cytosol]. N-acetylmuramate transport via PEP:Pyr PTS (periplasm), encoded by BEBKPJDD_01262 and BEBKPJDD_01263 and BEBKPJDD_01264 and BEBKPJDD_01251.
- ATP(4-) [cytosol] + alpha-D-galactose [periplasm] + H2O [cytosol] → ADP(3-) [cytosol] + alpha-D-galactose [cytosol] + hydron [cytosol] + phosphate [cytosol]. D-galactose transport via ABC system (periplasm) (EC 3.6.3.17), encoded by (BEBKPJDD_01678 and BEBKPJDD_01677 and BEBKPJDD_01676) or (BEBKPJDD_04490 and BEBKPJDD_04488 and BEBKPJDD_04489 and BEBKPJDD_04487).
- Aerobactin [periplasm] + ATP(4-) [cytosol] + H2O [cytosol] → Aerobactin [cytosol] + ADP(3-) [cytosol] + hydron [cytosol] + phosphate [cytosol]. Aerobactin transport via ABC system (periplasm), encoded by BEBKPJDD_04188 and BEBKPJDD_04186 and BEBKPJDD_04187.
- arsenite(3-) [cytosol] + ATP(4-) [cytosol] + H2O [cytosol] → ADP(3-) [cytosol] + arsenite(3-) [periplasm] + hydron [cytosol] + phosphate [cytosol]. arsenite efflux via ATP hydrolysis (periplasm) (EC 3.6.3.16), encoded by BEBKPJDD_05339.
- cellobiose [extracellular space] + phosphonatoenolpyruvate [cytosol] → 6-phosphonato-beta-D-glucosyl-(1->4)-D-glucose(2-) [cytosol] + pyruvate [cytosol]. cellobiose transport via PEP:Pyr PTS, encoded by (BEBKPJDD_00855 and BEBKPJDD_01263 and BEBKPJDD_01264) or (BEBKPJDD_01263 and (BEBKPJDD_02162 and BEBKPJDD_02163 and BEBKPJDD_02164) and BEBKPJDD_01264).
- D-mannopyranose [periplasm] + phosphonatoenolpyruvate [cytosol] → alpha-D-mannose 6-phosphate(2-) [cytosol] + pyruvate [cytosol]. D-mannose transport via PEP:Pyr PTS (periplasm), encoded by BEBKPJDD_02086 and BEBKPJDD_02087 and BEBKPJDD_02088 and BEBKPJDD_01263 and BEBKPJDD_01264.
- maltose [periplasm] + phosphonatoenolpyruvate [cytosol] → alpha-maltose 6'-phosphate(2-) [cytosol] + pyruvate [cytosol]. maltose transport via PEP:Pyr PTS (periplasm), encoded by BEBKPJDD_02321 and BEBKPJDD_01262 and BEBKPJDD_01264 and BEBKPJDD_01263.
- ATP(4-) [cytosol] + D-cysteine zwitterion [periplasm] + H2O [cytosol] → ADP(3-) [cytosol] + D-cysteine zwitterion [cytosol] + hydron [cytosol] + phosphate [cytosol]. D-cysteine uptake via ABC system (periplasm), no gene assigned.
- ATP(4-) [cytosol] + D-glucopyranose [periplasm] + H2O [cytosol] → ADP(3-) [cytosol] + D-glucopyranose [cytosol] + hydron [cytosol] + phosphate [cytosol]. D-glucose transport via ABC system (periplasm) (EC 3.6.3.17), encoded by BEBKPJDD_01677 and BEBKPJDD_01678 and BEBKPJDD_01676.
- O-acetyl-L-serine [cytosol] → O-acetyl-L-serine [periplasm]. O-Acetyl-L-serine export via facilitated transport, encoded by BEBKPJDD_01104 or BEBKPJDD_02476.
- 2-Acyl-sn-glycero-3-phosphoethanolamine (n-C12:0) [periplasm] → 2-Acyl-sn-glycero-3-phosphoethanolamine (n-C12:0) [cytosol]. 2-Acyl-sn-glycero-3-phosphoethanolamine (n-C12:0) transporter via facilitated diffusion (periplasm), encoded by BEBKPJDD_00718.
- ATP(4-) [cytosol] + sn-glycero-3-phosphoglycerol(1-) [periplasm] + H2O [cytosol] → ADP(3-) [cytosol] + sn-glycero-3-phosphoglycerol(1-) [cytosol] + hydron [cytosol] + phosphate [cytosol]. sn-glycerol-3-phosphoglycerol transport via ABC system (periplasm), encoded by BEBKPJDD_00005 and BEBKPJDD_00004 and BEBKPJDD_00002 and BEBKPJDD_00003.
- ATP(4-) [cytosol] + 1-(sn-glycero-3-O-phosphonato)-1D-myo-inositol [periplasm] + H2O [cytosol] → ADP(3-) [cytosol] + 1-(sn-glycero-3-O-phosphonato)-1D-myo-inositol [cytosol] + hydron [cytosol] + phosphate [cytosol]. sn-glycerol-3-phosphoethanolamine transport via ABC system (periplasm), encoded by BEBKPJDD_00005 and BEBKPJDD_00004 and BEBKPJDD_00002 and BEBKPJDD_00003.
- ATP(4-) [cytosol] + sn-glycero-3-phosphoserine(1-) [periplasm] + H2O [cytosol] → ADP(3-) [cytosol] + sn-glycero-3-phosphoserine(1-) [cytosol] + hydron [cytosol] + phosphate [cytosol]. sn-glycerol-3-phosphoserine transport via ABC system (periplasm), encoded by BEBKPJDD_00005 and BEBKPJDD_00004 and BEBKPJDD_00002 and BEBKPJDD_00003.
- 2-dodecanoyl-sn-glycerol 3-phosphate [periplasm] → 2-dodecanoyl-sn-glycerol 3-phosphate [cytosol]. 2-Acyl-sn-glycero-3-phosphatidate (n-C12:0) transporter via facilitated diffusion (periplasm), encoded by BEBKPJDD_00718.
- 2-Acyl-sn-glycero-3-phosphoglycerol (n-C18:0) [periplasm] → 2-Acyl-sn-glycero-3-phosphoglycerol (n-C18:0) [cytosol]. 2-Acyl-sn-glycero-3-phosphoglycerol (n-C18:0) transporter via facilitated diffusion (periplasm), encoded by BEBKPJDD_00718.
- 2-Acyl-sn-glycero-3-phosphoglycerol (n-C14:1) [periplasm] → 2-Acyl-sn-glycero-3-phosphoglycerol (n-C14:1) [cytosol]. 2-Acyl-sn-glycero-3-phosphoglycerol (n-C14:1) transporter via facilitated diffusion (periplasm), encoded by BEBKPJDD_00718.
- 2-Acyl-sn-glycero-3-phosphoglycerol (n-C16:1) [periplasm] → 2-Acyl-sn-glycero-3-phosphoglycerol (n-C16:1) [cytosol]. 2-Acyl-sn-glycero-3-phosphoglycerol (n-C16:1) transporter via facilitated diffusion (periplasm), encoded by BEBKPJDD_00718.
- 2-Acyl-sn-glycero-3-phosphoglycerol (n-C18:1) [periplasm] → 2-Acyl-sn-glycero-3-phosphoglycerol (n-C18:1) [cytosol]. 2-Acyl-sn-glycero-3-phosphoglycerol (n-C18:1) transporter via facilitated diffusion (periplasm), encoded by BEBKPJDD_00718.
- Phosphatidylglycerol (dihexadec-9-enoyl, n-C16:1) [cytosol] + ATP(4-) [cytosol] + H2O [cytosol] → Phosphatidylglycerol (dihexadec-9-enoyl, n-C16:1) [periplasm] + ADP(3-) [cytosol] + hydron [cytosol] + phosphate [cytosol]. Phosphatidylglycerol transport via ABC system (n-C16:1, periplasm), encoded by BEBKPJDD_03367.
- Phosphatidylglycerophosphate (didodecanoyl, n-C12:0) [cytosol] + ATP(4-) [cytosol] + H2O [cytosol] → Phosphatidylglycerophosphate (didodecanoyl, n-C12:0) [periplasm] + ADP(3-) [cytosol] + hydron [cytosol] + phosphate [cytosol]. Phosphatidylglycerophosphate transport via ABC system (n-C12:0, periplasm), encoded by BEBKPJDD_03367.
- Phosphatidylglycerophosphate (dihexadec-9-enoyl, n-C16:1) [cytosol] + ATP(4-) [cytosol] + H2O [cytosol] → Phosphatidylglycerophosphate (dihexadec-9-enoyl, n-C16:1) [periplasm] + ADP(3-) [cytosol] + hydron [cytosol] + phosphate [cytosol]. Phosphatidylglycerophosphate transport via ABC system (n-C16:1, periplasm), encoded by BEBKPJDD_03367.
- Phosphatidylglycerophosphate (dioctadec-11-enoyl, n-C18:1) [cytosol] + ATP(4-) [cytosol] + H2O [cytosol] → Phosphatidylglycerophosphate (dioctadec-11-enoyl, n-C18:1) [periplasm] + ADP(3-) [cytosol] + hydron [cytosol] + phosphate [cytosol]. Phosphatidylglycerophosphate transport via ABC system (n-C18:1, periplasm), encoded by BEBKPJDD_03367.
- 1,2-didodecanoyl-sn-glycerol 3-phosphate [cytosol] + ATP(4-) [cytosol] + H2O [cytosol] → 1,2-didodecanoyl-sn-glycerol 3-phosphate [periplasm] + ADP(3-) [cytosol] + hydron [cytosol] + phosphate [cytosol]. Phosphatidate transport via ABC system (n-C12:0, periplasm), encoded by BEBKPJDD_03367.
- ATP(4-) [cytosol] + H2O [cytosol] + 1,2-dihexadecanoyl-sn-glycerol-3-phosphate(2-) [cytosol] → ADP(3-) [cytosol] + hydron [cytosol] + 1,2-dihexadecanoyl-sn-glycerol-3-phosphate(2-) [periplasm] + phosphate [cytosol]. phosphatidate transport via ABC system (n-C16:0, periplasm), encoded by BEBKPJDD_03367.
- D-alanyl-D-alanine zwitterion [periplasm] + ATP(4-) [cytosol] + H2O [cytosol] → ADP(3-) [cytosol] + D-alanyl-D-alanine zwitterion [cytosol] + hydron [cytosol] + phosphate [cytosol]. D-alanyl-D-alanine (DalaDala) transport via ABC system (periplasm), encoded by (BEBKPJDD_05288 and BEBKPJDD_05290 and BEBKPJDD_05289 and BEBKPJDD_05292 and BEBKPJDD_05291) or (BEBKPJDD_02534 and BEBKPJDD_02535 and BEBKPJDD_02538 and BEBKPJDD_02536 and BEBKPJDD_02537).
- ATP(4-) [cytosol] + glycerophosphatidylethanolamine [periplasm] + H2O [cytosol] → ADP(3-) [cytosol] + glycerophosphatidylethanolamine [cytosol] + hydron [cytosol] + phosphate [cytosol]. sn-glycerol-3-phosphoethanolamine transport via ABC system (periplasm), encoded by BEBKPJDD_00005 and BEBKPJDD_00004 and BEBKPJDD_00002 and BEBKPJDD_00003.
- ATP(4-) [cytosol] + choline alfoscerate [periplasm] + H2O [cytosol] → ADP(3-) [cytosol] + choline alfoscerate [cytosol] + hydron [cytosol] + phosphate [cytosol]. sn-glycerol-3-phosphocholine transport via ABC system (periplasm), encoded by BEBKPJDD_00005 and BEBKPJDD_00004 and BEBKPJDD_00002 and BEBKPJDD_00003.
- 1,2-dioctadec-11-enoyl-sn-glycerol 3-phosphate [cytosol] + ATP(4-) [cytosol] + H2O [cytosol] → 1,2-dioctadec-11-enoyl-sn-glycerol 3-phosphate [periplasm] + ADP(3-) [cytosol] + hydron [cytosol] + phosphate [cytosol]. Phosphatidate transport via ABC system (n-C18:1, periplasm), encoded by BEBKPJDD_03367.
- 1,2-di-(7Z-tetradecenoyl)-sn-glycerol [periplasm] → 1,2-di-(7Z-tetradecenoyl)-sn-glycerol [cytosol]. 1,2 diacylglycerol transport via flipping (periplasm to cytoplasm, n-C14:1), no gene assigned.
- ATP(4-) [cytosol] + H2O [cytosol] + L-prolinylglycine zwitterion [periplasm] → ADP(3-) [cytosol] + hydron [cytosol] + phosphate [cytosol] + L-prolinylglycine zwitterion [cytosol]. L-Prolinylglycine (Pro-Gly) transport via ABC system (periplasm), encoded by BEBKPJDD_05288 and BEBKPJDD_05290 and BEBKPJDD_05292 and BEBKPJDD_05291 and BEBKPJDD_05289.
- 2-Acyl-sn-glycero-3-phosphoglycerol (n-C14:0) [periplasm] → 2-Acyl-sn-glycero-3-phosphoglycerol (n-C14:0) [cytosol]. 2-Acyl-sn-glycero-3-phosphoglycerol (n-C14:0) transporter via facilitated diffusion (periplasm), encoded by BEBKPJDD_00718.
- 2-Acyl-sn-glycero-3-phosphoglycerol (n-C16:0) [periplasm] → 2-Acyl-sn-glycero-3-phosphoglycerol (n-C16:0) [cytosol]. 2-Acyl-sn-glycero-3-phosphoglycerol (n-C16:0) transporter via facilitated diffusion (periplasm), encoded by BEBKPJDD_00718.
- Phosphatidylglycerol (dihexadecanoyl, n-C16:0) [cytosol] + ATP(4-) [cytosol] + H2O [cytosol] → Phosphatidylglycerol (dihexadecanoyl, n-C16:0) [periplasm] + ADP(3-) [cytosol] + hydron [cytosol] + phosphate [cytosol]. Phosphatidylglycerol transport via ABC system (n-C16:0, periplasm), encoded by BEBKPJDD_03367.
- beta-D-fructofuranose [periplasm] + phosphonatoenolpyruvate [cytosol] → beta-D-fructofuranose 6-phosphate(2-) [cytosol] + pyruvate [cytosol]. Fructose transport via PEP:Pyr PTS (f6p generating) (periplasm), encoded by BEBKPJDD_02087 and BEBKPJDD_02088 and BEBKPJDD_01263 and BEBKPJDD_02086 and BEBKPJDD_01264.
- Phosphatidylglycerophosphate (ditetradecanoyl, n-C14:0) [cytosol] + ATP(4-) [cytosol] + H2O [cytosol] → Phosphatidylglycerophosphate (ditetradecanoyl, n-C14:0) [periplasm] + ADP(3-) [cytosol] + hydron [cytosol] + phosphate [cytosol]. Phosphatidylglycerophosphate transport via ABC system (n-C14:0, periplasm), encoded by BEBKPJDD_03367.
- D-glucopyranose 6-phosphate(2-) [periplasm] + 2 phosphate [cytosol] → D-glucopyranose 6-phosphate(2-) [cytosol] + 2 phosphate [periplasm]. Glucose-6-phosphate transport via phosphate antiport (periplasm), encoded by BEBKPJDD_05154.
- (S)-propane-1,2-diol [periplasm] ⇌ (S)-propane-1,2-diol [cytosol]. (S)-Propane-1,2-diol facilitated transport (periplasm), no gene assigned.
- 2-ammonio-2-deoxy-D-glucopyranose [periplasm] + phosphonatoenolpyruvate [cytosol] → alpha-D-glucosamine 6-phosphate(1-) [cytosol] + pyruvate [cytosol]. D-glucosamine transport via PEP:Pyr PTS (periplasm), encoded by BEBKPJDD_01264 and BEBKPJDD_01263 and BEBKPJDD_02086 and BEBKPJDD_02088 and BEBKPJDD_02087.
- (R)-propane-1,2-diol [periplasm] ⇌ (R)-propane-1,2-diol [cytosol]. (R)-Propane-1,2-diol facilitated transport (periplasm), no gene assigned.
- ATP(4-) [cytosol] + H2O [cytosol] + (KDO)2-lipid IVA(6-) [cytosol] → ADP(3-) [cytosol] + hydron [cytosol] + (KDO)2-lipid IVA(6-) [periplasm] + phosphate [cytosol]. KDO(2)-lipid IV A transport via ABC system (periplasm), encoded by BEBKPJDD_03367.